Sulfur cycle - Citrobacter enshiensis
KEGG pathway cens01320
Organism: Citrobacter enshiensis (Prokaryotes > Bacteria > Enterobacteria > Citrobacter)
Genes are placed on KEGG's reference pathway by orthology. The organism may not use every step.
Class: Pathway map

[Assimilatory sulfate reduction, sulfate => H2S (module M00176, complete in this genome)]
1) Sulfate => Adenylyl sulfate. ATP + Sulfate <=> Diphosphate + Adenylyl sulfate (R00529, EC 2.7.7.4). Catalysed by sulfate adenylyltransferase subunit 1: cysN (P2W74_04695); sulfate adenylyltransferase subunit 2: cysD (P2W74_04690).
2) Adenylyl sulfate => 3'-Phosphoadenylyl sulfate. ATP + Adenylyl sulfate <=> ADP + 3'-Phosphoadenylyl sulfate (R00509, EC 2.7.1.25). Catalysed by adenylylsulfate kinase: cysC (P2W74_04700).
3) 3'-Phosphoadenylyl sulfate => Sulfite. Thioredoxin + 3'-Phosphoadenylyl sulfate <=> Thioredoxin disulfide + Sulfite + Adenosine 3',5'-bisphosphate (R02021, EC 1.8.4.8). Catalysed by phosphoadenosine phosphosulfate reductase: cysH (P2W74_04680).
4) Sulfite => Hydrogen sulfide. Hydrogen sulfide + 3 NADP+ + 3 H2O <=> Sulfite + 3 NADPH + 3 H+ (R00858, EC 1.8.1.2). Catalysed by sulfite reductase (NADPH) flavoprotein alpha-component: cysJ (P2W74_04670); sulfite reductase (NADPH) hemoprotein beta-component: cysI (P2W74_04675).

[Further reactions]
- Links Tetrathionate and Thiosulfate. Tetrathionate + 2 e- <=> 2 Thiosulfate (R10150). Catalysed by tetrathionate reductase subunit A: ttrA (P2W74_12990); tetrathionate reductase subunit B: ttrB (P2W74_12980); tetrathionate reductase subunit C: ttrC (P2W74_12985).

[Modules complete in this genome]
- Cysteine biosynthesis, serine => cysteine (M00021)
- Assimilatory sulfate reduction, sulfate => H2S (M00176)
